# Biosynthesis of cofactors - Roseobacter denitrificans (part 1 of 2)
KEGG pathway rde01240
Organism: Roseobacter denitrificans (Prokaryotes > Bacteria > Alphaproteobacteria > Roseobacter)
The steps and any description are KEGG's general ones. This genome's genes are matched to them by orthology.
Class: Pathway map

Cobalamin biosynthesis, aerobic, uroporphyrinogen III => precorrin 2 => cobyrinate a,c-diamide (module M00925, complete in this genome):
1) Uroporphyrinogen III => Precorrin 2. 2 S-Adenosyl-L-methionine + Uroporphyrinogen III <=> 2 S-Adenosyl-L-homocysteine + Precorrin 2 (R03194, EC 2.1.1.107). Catalysed by uroporphyrin-III C-methyltransferase / precorrin-2 dehydrogenase / sirohydrochlorin ferrochelatase: cysG (RD1_2964), cysG (RD1_4164); uroporphyrin-III C-methyltransferase: nirE (RD1_1566), cobA (RD1_3817).
2) Precorrin 2 => Precorrin 3A. S-Adenosyl-L-methionine + Precorrin 2 <=> S-Adenosyl-L-homocysteine + Precorrin 3A + H+ (R03948, EC 2.1.1.130). Catalysed by precorrin-2/cobalt-factor-2 C20-methyltransferase: cobI (RD1_3824).
3) Precorrin 3A => Precorrin 3B. Precorrin 3A + Oxygen + NADH + H+ <=> Precorrin 3B + NAD+ + H2O (R05217, EC 1.14.13.83). Catalysed by precorrin-3B synthase: cobG (RD1_3826).
4) Precorrin 3B => Precorrin 4. S-Adenosyl-L-methionine + Precorrin 3B <=> S-Adenosyl-L-homocysteine + Precorrin 4 (R05180, EC 2.1.1.131). Catalysed by precorrin-3B C17-methyltransferase / cobalt-factor III methyltransferase: cobJ (RD1_3823).
5) Precorrin 4 => Precorrin 5. S-Adenosyl-L-methionine + Precorrin 4 <=> S-Adenosyl-L-homocysteine + Precorrin 5 (R05181, EC 2.1.1.133). Catalysed by precorrin-4/cobalt-precorrin-4 C11-methyltransferase: cobM (RD1_3819).
6) Precorrin 5 => Precorrin 6X. Precorrin 6X + Acetate + S-Adenosyl-L-homocysteine <=> Precorrin 5 + S-Adenosyl-L-methionine + H2O (R05219, EC 2.1.1.152). Catalysed by precorrin-6A synthase: cobF (RD1_3816).
7) Precorrin 6X => Precorrin 6Y. Precorrin 6Y + NADP+ <=> Precorrin 6X + NADPH + H+ (R05150, EC 1.3.1.54). Catalysed by precorrin-6A/cobalt-precorrin-6A reductase: cobK (RD1_3177), cobK (RD1_3822).
8) Precorrin 6Y => Precorrin 8X. 2 S-Adenosyl-L-methionine + Precorrin 6Y <=> 2 S-Adenosyl-L-homocysteine + Precorrin 8X + CO2 (R05149, EC 2.1.1.132). Catalysed by precorrin-6B C5,15-methyltransferase / cobalt-precorrin-6B C5,C15-methyltransferase: cobl (RD1_3821).
9) Precorrin 8X <=> Hydrogenobyrinate (R05177, EC 5.4.99.61). Catalysed by precorrin-8X/cobalt-precorrin-8 methylmutase: cobH (RD1_3825).
10) Hydrogenobyrinate => Hydrogenobyrinate a,c diamide. Hydrogenobyrinate + 2 L-Glutamine + 2 ATP + 2 H2O <=> Hydrogenobyrinate a,c diamide + 2 Orthophosphate + 2 L-Glutamate + 2 ADP (R05224, EC 6.3.5.9). Catalysed by cobyrinic acid a,c-diamide synthase: cobB (RD1_3818).
11) Hydrogenobyrinate a,c diamide => Cob(II)yrinate a,c diamide. Hydrogenobyrinate a,c diamide + Cobalt ion + ATP + H2O <=> Cob(II)yrinate a,c diamide + Orthophosphate + ADP + H+ (R05227, EC 6.6.1.2). Catalysed by cobaltochelatase CobN: cobN (RD1_3827); cobaltochelatase CobS: cobS (RD1_3339); cobaltochelatase CobT: cobT (RD1_3340).

Pyrimidine ribonucleotide biosynthesis, UMP => UDP/UTP,CDP/CTP (module M00052, complete in this genome):
1) UMP <=> UDP. ATP + UMP <=> ADP + UDP (R00158, EC 2.7.4.22). Catalysed by uridylate kinase: pyrH (RD1_2585).
2) UDP <=> UTP. ATP + UDP <=> ADP + UTP (R00156, EC 2.7.4.6). Catalysed by nucleoside-diphosphate kinase: ndk (RD1_3111).
3) UTP => CTP. ATP + UTP + Ammonia <=> ADP + Orthophosphate + CTP (R00571, EC 6.3.4.2). Catalysed by CTP synthase: pyrG (RD1_1906). Alternatively: ATP + UTP + L-Glutamine + H2O <=> ADP + Orthophosphate + CTP + L-Glutamate (R00573, EC 6.3.4.2). Catalysed by CTP synthase: pyrG.
4) CTP <=> CDP. ATP + CDP <=> ADP + CTP (R00570, EC 2.7.4.6). Catalysed by nucleoside-diphosphate kinase: ndk.

Coenzyme A biosynthesis, pantothenate => CoA (module M00120, complete in this genome):
1) Pantothenate => D-4'-Phosphopantothenate. ATP + Pantothenate <=> ADP + D-4'-Phosphopantothenate (R03018, EC 2.7.1.33). Catalysed by type III pantothenate kinase: RD1_3266.
2) D-4'-Phosphopantothenate => (R)-4'-Phosphopantothenoyl-L-cysteine. CTP + D-4'-Phosphopantothenate + L-Cysteine <=> CMP + Diphosphate + (R)-4'-Phosphopantothenoyl-L-cysteine (R04231, EC 6.3.2.5). Catalysed by phosphopantothenoylcysteine decarboxylase / phosphopantothenate---cysteine ligase: coaBC (RD1_1200).
3) (R)-4'-Phosphopantothenoyl-L-cysteine => Pantetheine 4'-phosphate. (R)-4'-Phosphopantothenoyl-L-cysteine <=> Pantetheine 4'-phosphate + CO2 (R03269, EC 4.1.1.36). Catalysed by phosphopantothenoylcysteine decarboxylase / phosphopantothenate---cysteine ligase: coaBC.
4) Pantetheine 4'-phosphate => Dephospho-CoA. ATP + Pantetheine 4'-phosphate <=> Diphosphate + Dephospho-CoA (R03035, EC 2.7.7.3). Catalysed by pantetheine-phosphate adenylyltransferase: coaD (RD1_2985).
5) Dephospho-CoA => CoA. ATP + Dephospho-CoA <=> ADP + CoA (R00130, EC 2.7.1.24). Catalysed by dephospho-CoA kinase: coaE (RD1_0439).

Molybdenum cofactor biosynthesis, GTP => molybdenum cofactor (module M00880, complete in this genome):
1) GTP => (8S)-3',8-Cyclo-7,8-dihydroguanosine 5'-triphosphate. GTP + S-Adenosyl-L-methionine + Reduced acceptor <=> (8S)-3',8-Cyclo-7,8-dihydroguanosine 5'-triphosphate + 5'-Deoxyadenosine + L-Methionine + Acceptor (R09394, EC 4.1.99.22). Catalysed by GTP 3',8-cyclase: moaA (RD1_3307).
2) (8S)-3',8-Cyclo-7,8-dihydroguanosine 5'-triphosphate => Precursor Z. (8S)-3',8-Cyclo-7,8-dihydroguanosine 5'-triphosphate + H2O <=> Precursor Z + Diphosphate (R11372, EC 4.6.1.17). Catalysed by cyclic pyranopterin monophosphate synthase: moaC (RD1_3214).
3) Precursor Z => Molybdopterin. Precursor Z + 2 Thiocarboxy-[sulfur-carrier protein] <=> Molybdopterin + 2 Sulfur-carrier protein (R09395, EC 2.8.1.12). Catalysed by molybdopterin synthase catalytic subunit: moaE (RD1_4084).
4) Molybdopterin => Adenylated molybdopterin. ATP + Molybdopterin <=> Diphosphate + Adenylated molybdopterin (R09726, EC 2.7.7.75). Catalysed by molybdopterin adenylyltransferase: moaB (RD1_3423).
5) Adenylated molybdopterin => Molybdoenzyme molybdenum cofactor. Adenylated molybdopterin + Molybdate <=> Molybdoenzyme molybdenum cofactor + AMP + H2O (R09735, EC 2.10.1.1). Catalysed by molybdopterin molybdotransferase: moeA (RD1_2448), moaA (RD1_3215), moeA (RD1_3407).

Adenine ribonucleotide biosynthesis, IMP => ADP,ATP (module M00049, complete in this genome):
1) IMP => N6-(1,2-Dicarboxyethyl)-AMP. GTP + IMP + L-Aspartate <=> GDP + Orthophosphate + N6-(1,2-Dicarboxyethyl)-AMP (R01135, EC 6.3.4.4). Catalysed by adenylosuccinate synthase: purA (RD1_1912).
2) N6-(1,2-Dicarboxyethyl)-AMP => AMP. N6-(1,2-Dicarboxyethyl)-AMP <=> Fumarate + AMP (R01083, EC 4.3.2.2). Catalysed by adenylosuccinate lyase: purB (RD1_2559).
3) AMP => ADP. ATP + AMP <=> 2 ADP (R00127, EC 2.7.4.3). Catalysed by adenylate kinase: adk-2 (RD1_1116), adk (RD1_1433).
4) ADP => ATP. ATP + NDP <=> ADP + Nucleoside triphosphate (R00331, EC 2.7.4.6). Catalysed by nucleoside-diphosphate kinase: ndk.

C1-unit interconversion, prokaryotes (module M00140, complete in this genome):
1) Tetrahydrofolate => 5,10-Methylenetetrahydrofolate. 5,10-Methylenetetrahydrofolate + Glycine + H2O <=> Tetrahydrofolate + L-Serine (R00945, EC 2.1.2.1). Catalysed by glycine hydroxymethyltransferase: glyA (RD1_1165), glyA (RD1_3991), glyA (RD1_4249).
2) 5,10-Methylenetetrahydrofolate <=> 5,10-Methenyltetrahydrofolate. 5,10-Methylenetetrahydrofolate + NADP+ <=> 5,10-Methenyltetrahydrofolate + NADPH (R01220, EC 1.5.1.5). Catalysed by methylenetetrahydrofolate dehydrogenase (NADP+) / methenyltetrahydrofolate cyclohydrolase: folD (RD1_2105), folD (RD1_4236), folD (RD1_4237).
3) 5,10-Methenyltetrahydrofolate <=> 10-Formyltetrahydrofolate. 5,10-Methenyltetrahydrofolate + H2O <=> 10-Formyltetrahydrofolate + H+ (R01655, EC 3.5.4.9). Catalysed by methylenetetrahydrofolate dehydrogenase (NADP+) / methenyltetrahydrofolate cyclohydrolase: folD.
4) 10-Formyltetrahydrofolate => Tetrahydrofolate. Tetrahydrofolate + Formate + ATP <=> ADP + Orthophosphate + 10-Formyltetrahydrofolate (R00943, EC 6.3.4.3). Catalysed by formate--tetrahydrofolate ligase: fhs (RD1_4235).

Lipoic acid biosynthesis, plants and bacteria, octanoyl-ACP => dihydrolipoyl-E2/H (module M00881, complete in this genome):
1) Octanoyl-[acp] => [Lipoyl-carrier protein E2]-N6-octanoyl-L-lysine. Octanoyl-[acp] + Lipoyl-carrier protein E2 <=> [Lipoyl-carrier protein E2]-N6-octanoyl-L-lysine + Acyl-carrier protein (R12427, EC 2.3.1.181). Catalysed by lipoyl(octanoyl) transferase: lipB (RD1_1970).
2) [Lipoyl-carrier protein E2]-N6-octanoyl-L-lysine => Enzyme N6-(dihydrolipoyl)lysine. [Lipoyl-carrier protein E2]-N6-octanoyl-L-lysine + [Fe-S] cluster scaffold protein carrying a [4Fe-4S]2+ cluster + 2 S-Adenosyl-L-methionine + 2 Reduced [2Fe-2S] ferredoxin + 8 H+ <=> Enzyme N6-(dihydrolipoyl)lysine + [Fe-S] cluster scaffold protein + 2 Hydrogen sulfide + 4 Fe2+ + 2 L-Methionine + 2 5'-Deoxyadenosine + 2 Oxidized [2Fe-2S] ferredoxin (R12423, EC 2.8.1.8). Catalysed by lipoyl synthase: lipA (RD1_2773).
3) From the substrate of step 1: Octanoyl-[acp] => [Glycine cleavage system H]-N6-octanoyl-L-lysine. Octanoyl-[acp] + Glycine cleavage system H <=> [Glycine cleavage system H]-N6-octanoyl-L-lysine + Acyl-carrier protein (R12428, EC 2.3.1.181). Catalysed by lipoyl(octanoyl) transferase: lipB.
4) [Glycine cleavage system H]-N6-octanoyl-L-lysine => Dihydrolipoylprotein. [Glycine cleavage system H]-N6-octanoyl-L-lysine + [Fe-S] cluster scaffold protein carrying a [4Fe-4S]2+ cluster + 2 S-Adenosyl-L-methionine + 2 Reduced [2Fe-2S] ferredoxin + 8 H+ <=> Dihydrolipoylprotein + [Fe-S] cluster scaffold protein + 2 Hydrogen sulfide + 4 Fe2+ + 2 L-Methionine + 2 5'-Deoxyadenosine + 2 Oxidized [2Fe-2S] ferredoxin (R12424, EC 2.8.1.8). Catalysed by lipoyl synthase: lipA.

Glutathione biosynthesis, glutamate => glutathione (module M00118, complete in this genome):
1) L-Glutamate => gamma-L-Glutamyl-L-cysteine. ATP + L-Glutamate + L-Cysteine <=> ADP + Orthophosphate + gamma-L-Glutamyl-L-cysteine (R00894, EC 6.3.2.2). Catalysed by glutamate---cysteine ligase: gsh (RD1_4077).
2) gamma-L-Glutamyl-L-cysteine => Glutathione. ATP + gamma-L-Glutamyl-L-cysteine + Glycine <=> ADP + Orthophosphate + Glutathione (R00497, EC 6.3.2.3). Catalysed by glutathione synthase: gshB (RD1_1192).

Cobalamin biosynthesis, anaerobic, uroporphyrinogen III => sirohydrochlorin => cobyrinate a,c-diamide (module M00924, partly present):
1) Uroporphyrinogen III => Precorrin 2. Reaction R03194 (cysG, nirE, cobA), as in step 1 of module M00925.
2) Precorrin 2 => Sirohydrochlorin. Precorrin 2 + NAD+ <=> Sirohydrochlorin + NADH + H+ (R03947, EC 1.3.1.76). Catalysed by uroporphyrin-III C-methyltransferase / precorrin-2 dehydrogenase / sirohydrochlorin ferrochelatase: cysG.
3) Sirohydrochlorin => Cobalt-sirohydrochlorin. Sirohydrochlorin + Cobalt ion <=> Cobalt-sirohydrochlorin + 2 H+ (R05807, EC 4.99.1.3). Catalysed by sirohydrochlorin cobaltochelatase: cbiX (RD1_1574).
4) Cobalt-sirohydrochlorin => Cobalt-factor III. Cobalt-sirohydrochlorin + S-Adenosyl-L-methionine <=> Cobalt-factor III + S-Adenosyl-L-homocysteine (R05808, EC 2.1.1.151). Catalysed by precorrin-2/cobalt-factor-2 C20-methyltransferase: cobI.
5) Cobalt-factor III => Cobalt-precorrin 4. S-Adenosyl-L-methionine + Cobalt-factor III + Reduced acceptor <=> S-Adenosyl-L-homocysteine + Cobalt-precorrin 4 + Acceptor (R11580, EC 2.1.1.272). Catalysed by precorrin-3B C17-methyltransferase / cobalt-factor III methyltransferase: cobJ.
6) Cobalt-precorrin 4 => Cobalt-precorrin 5A. Cobalt-precorrin 4 + S-Adenosyl-L-methionine <=> Cobalt-precorrin 5A + S-Adenosyl-L-homocysteine (R05810, EC 2.1.1.271). Catalysed by precorrin-4/cobalt-precorrin-4 C11-methyltransferase: cobM.
7) Cobalt-precorrin 5A => Cobalt-precorrin 5B. Cobalt-precorrin 5A + H2O <=> Cobalt-precorrin 5B + Acetaldehyde (R07772, EC 3.7.1.12). Catalysed by cobalt-precorrin 5A hydrolase: RD1_3820.
8) Cobalt-precorrin 5B => Cobalt-precorrin 6. Reaction R07773. No gene is listed for this step.
9) Cobalt-precorrin 6 => Cobalt-dihydro-precorrin 6. Cobalt-precorrin 6 + NADH + H+ <=> Cobalt-dihydro-precorrin 6 + NAD+ (R05812, EC 1.3.1.106). Catalysed by precorrin-6A/cobalt-precorrin-6A reductase: cobK.
10) Cobalt-dihydro-precorrin 6 => Cobalt-precorrin 7. Cobalt-dihydro-precorrin 6 + S-Adenosyl-L-methionine <=> Cobalt-precorrin 7 + S-Adenosyl-L-homocysteine + CO2 (R07774, EC 2.1.1.196). Catalysed by precorrin-6B C5,15-methyltransferase / cobalt-precorrin-6B C5,C15-methyltransferase: cobl.
11) Cobalt-precorrin 7 => Cobalt-precorrin 8. Cobalt-precorrin 7 + S-Adenosyl-L-methionine <=> Cobalt-precorrin 8 + S-Adenosyl-L-homocysteine (R07775, EC 2.1.1.289). Catalysed by precorrin-6B C5,15-methyltransferase / cobalt-precorrin-6B C5,C15-methyltransferase: cobl.
12) Cobalt-precorrin 8 <=> Cobyrinate (R05814, EC 5.4.99.60). Catalysed by precorrin-8X/cobalt-precorrin-8 methylmutase: cobH.
13) Cobyrinate => Cob(II)yrinate a,c diamide. Cobyrinate + 2 L-Glutamine + 2 ATP + 2 H2O <=> Cob(II)yrinate a,c diamide + 2 L-Glutamate + 2 ADP + 2 Orthophosphate (R05815, EC 6.3.5.11). Catalysed by cobyrinic acid a,c-diamide synthase: cobB.

Heme biosynthesis, plants and bacteria, glutamate => heme (module M00121, partly present):
1) L-Glutamate => L-Glutamyl-tRNA(Glu). tRNA(Glu) + L-Glutamate + ATP <=> L-Glutamyl-tRNA(Glu) + Diphosphate + AMP (R05578, EC 6.1.1.17). Catalysed by glutamyl-tRNA synthetase: gltX (RD1_1219), gltX (RD1_3218).
2) L-Glutamyl-tRNA(Glu) => (S)-4-Amino-5-oxopentanoate. Reaction R04109. No gene is listed for this step.
3) (S)-4-Amino-5-oxopentanoate => 5-Aminolevulinate. Reaction R02272. No gene is listed for this step.
4) 5-Aminolevulinate => Porphobilinogen. 2 5-Aminolevulinate <=> Porphobilinogen + 2 H2O (R00036, EC 4.2.1.24). Catalysed by porphobilinogen synthase: hemB (RD1_2749).
5) Porphobilinogen => Hydroxymethylbilane. 4 Porphobilinogen + H2O <=> Hydroxymethylbilane + 4 Ammonia (R00084, EC 2.5.1.61). Catalysed by hydroxymethylbilane synthase: hemC (RD1_1283).
6) Hydroxymethylbilane => Uroporphyrinogen III. Hydroxymethylbilane <=> Uroporphyrinogen III + H2O (R03165, EC 4.2.1.75). Catalysed by uroporphyrinogen-III synthase: hemD (RD1_0471).
7) Uroporphyrinogen III => Coproporphyrinogen III. Uroporphyrinogen III <=> Coproporphyrinogen III + 4 CO2 (R03197, EC 4.1.1.37). Catalysed by uroporphyrinogen decarboxylase: hemE (RD1_1284).
8) Coproporphyrinogen III => Protoporphyrinogen IX. Coproporphyrinogen III + Oxygen <=> Protoporphyrinogen IX + 2 CO2 + 2 H2O (R03220, EC 1.3.3.3). Catalysed by coproporphyrinogen III oxidase: hemF (RD1_1282). Alternatively: Coproporphyrinogen III + 2 S-Adenosyl-L-methionine <=> Protoporphyrinogen IX + 2 CO2 + 2 L-Methionine + 2 5'-Deoxyadenosine (R06895, EC 1.3.98.3). Catalysed by oxygen-independent coproporphyrinogen III oxidase: hemN (RD1_1267), hemN (RD1_1696).
9) Protoporphyrinogen IX => Protoporphyrin. Protoporphyrinogen IX + 3 Acceptor <=> Protoporphyrin + 3 Reduced acceptor (R12605, EC 1.3.99.-). Catalysed by protoporphyrinogen IX oxidase: RD1_0435.
10) Protoporphyrin => Heme. Protoporphyrin + Fe2+ <=> Heme + 2 H+ (R00310, EC 4.98.1.1). Catalysed by protoporphyrin/coproporphyrin ferrochelatase: hemH (RD1_0401).

Cobalamin biosynthesis, cobyrinate a,c-diamide => cobalamin (module M00122, partly present):
1) Cob(II)yrinate a,c diamide => Adenosyl cobyrinate a,c diamide. 2 ATP + 2 Cob(II)yrinate a,c diamide + [Reduced NADPH---hemoprotein reductase] <=> 2 Triphosphate + 2 Adenosyl cobyrinate a,c diamide + [Oxidized NADPH---hemoprotein reductase] (R12184, EC 2.5.1.17). Catalysed by cob(I)alamin adenosyltransferase: RD1_1389; cob(I)alamin adenosyltransferase: cobO (RD1_2181).
2) Adenosyl cobyrinate a,c diamide => Adenosyl cobyrinate hexaamide. Adenosyl cobyrinate a,c diamide + 4 L-Glutamine + 4 ATP + 4 H2O <=> Adenosyl cobyrinate hexaamide + 4 L-Glutamate + 4 Orthophosphate + 4 ADP (R05225, EC 6.3.5.10). Catalysed by adenosylcobyric acid synthase: cobQ (RD1_2180).
3) Adenosyl cobyrinate hexaamide => Adenosyl cobinamide. ATP + Adenosyl cobyrinate hexaamide + (R)-1-Aminopropan-2-ol <=> ADP + Orthophosphate + Adenosyl cobinamide (R07302, EC 6.3.1.10). Catalysed by cobalamin biosynthesis protein CobC: cobC (RD1_1331); adenosylcobinamide-phosphate synthase: cobD (RD1_1330).
4) Adenosyl cobinamide => Adenosyl cobinamide phosphate. Adenosyl cobinamide + ATP <=> Adenosyl cobinamide phosphate + ADP (R05221, EC 2.7.1.156). Catalysed by adenosylcobinamide kinase / adenosylcobinamide-phosphate guanylyltransferase: cobP (RD1_1196). Alternatively: Adenosyl cobinamide + GTP <=> Adenosyl cobinamide phosphate + GDP (R06558, EC 2.7.1.156). Catalysed by adenosylcobinamide kinase / adenosylcobinamide-phosphate guanylyltransferase: cobP.
- Alternative to steps 3-4: Adenosyl cobyrinate hexaamide => Adenosyl cobinamide phosphate. Adenosyl cobyrinate hexaamide + D-1-Aminopropan-2-ol O-phosphate + ATP <=> Adenosyl cobinamide phosphate + ADP + Orthophosphate (R06529, EC 6.3.1.10). Catalysed by cobalamin biosynthesis protein CobC: cobC; adenosylcobinamide-phosphate synthase: cobD.
5) Adenosyl cobinamide phosphate => Adenosine-GDP-cobinamide. Adenosyl cobinamide phosphate + GTP <=> Adenosine-GDP-cobinamide + Diphosphate (R05222, EC 2.7.7.62). Catalysed by adenosylcobinamide kinase / adenosylcobinamide-phosphate guanylyltransferase: cobP.
6) New starting compound: Dimethylbenzimidazole => N1-(5-Phospho-alpha-D-ribosyl)-5,6-dimethylbenzimidazole. Nicotinate D-ribonucleotide + Dimethylbenzimidazole <=> Nicotinate + N1-(5-Phospho-alpha-D-ribosyl)-5,6-dimethylbenzimidazole + H+ (R04148, EC 2.4.2.21). Catalysed by nicotinate-nucleotide--dimethylbenzimidazole phosphoribosyltransferase: cobU (RD1_1827).
7) N1-(5-Phospho-alpha-D-ribosyl)-5,6-dimethylbenzimidazole => alpha-Ribazole. Reaction R04594. No gene is listed for this step.
8) Adenosine-GDP-cobinamide + alpha-Ribazole => Cobamide coenzyme. Cobamide coenzyme + GMP <=> Adenosine-GDP-cobinamide + alpha-Ribazole (R05223, EC 2.7.8.26). Catalysed by adenosylcobinamide-GDP ribazoletransferase: cobS (RD1_1826).

Riboflavin biosynthesis, plants and bacteria, GTP => riboflavin/FMN/FAD (module M00125, partly present):
1) GTP => 2,5-Diamino-6-(5-phospho-D-ribosylamino)pyrimidin-4(3H)-one. GTP + 4 H2O <=> Formate + 2,5-Diamino-6-(5-phospho-D-ribosylamino)pyrimidin-4(3H)-one + 2 Orthophosphate (R00425, EC 3.5.4.25). Catalysed by GTP cyclohydrolase II: ribA (RD1_0043); 3,4-dihydroxy 2-butanone 4-phosphate synthase / GTP cyclohydrolase II: ribB (RD1_1801).
2) 2,5-Diamino-6-(5-phospho-D-ribosylamino)pyrimidin-4(3H)-one => 5-Amino-6-(5'-phosphoribosylamino)uracil. 2,5-Diamino-6-(5-phospho-D-ribosylamino)pyrimidin-4(3H)-one + H2O <=> 5-Amino-6-(5'-phosphoribosylamino)uracil + Ammonia (R03459, EC 3.5.4.26). Catalysed by diaminohydroxyphosphoribosylaminopyrimidine deaminase / 5-amino-6-(5-phosphoribosylamino)uracil reductase: ribD (RD1_1799).
3) 5-Amino-6-(5'-phosphoribosylamino)uracil => 5-Amino-6-(5'-phospho-D-ribitylamino)uracil. 5-Amino-6-(5'-phospho-D-ribitylamino)uracil + NADP+ <=> 5-Amino-6-(5'-phosphoribosylamino)uracil + NADPH + H+ (R03458, EC 1.1.1.193). Catalysed by diaminohydroxyphosphoribosylaminopyrimidine deaminase / 5-amino-6-(5-phosphoribosylamino)uracil reductase: ribD.
4) 5-Amino-6-(5'-phospho-D-ribitylamino)uracil => 5-Amino-6-(1-D-ribitylamino)uracil. Reaction R07280. No gene is listed for this step.
5) New starting compound: D-Ribulose 5-phosphate => L-3,4-Dihydroxybutan-2-one 4-phosphate. D-Ribulose 5-phosphate <=> L-3,4-Dihydroxybutan-2-one 4-phosphate + Formate (R07281, EC 4.1.99.12). Catalysed by 3,4-dihydroxy 2-butanone 4-phosphate synthase / GTP cyclohydrolase II: ribB.
6) 5-Amino-6-(1-D-ribitylamino)uracil + L-3,4-Dihydroxybutan-2-one 4-phosphate => 6,7-Dimethyl-8-(D-ribityl)lumazine. 5-Amino-6-(1-D-ribitylamino)uracil + L-3,4-Dihydroxybutan-2-one 4-phosphate <=> 6,7-Dimethyl-8-(D-ribityl)lumazine + 2 H2O + Orthophosphate (R04457, EC 2.5.1.78). Catalysed by 6,7-dimethyl-8-ribityllumazine synthase: ribH (RD1_0560), ribH (RD1_1803).
7) 6,7-Dimethyl-8-(D-ribityl)lumazine => Riboflavin. 2 6,7-Dimethyl-8-(D-ribityl)lumazine <=> Riboflavin + 5-Amino-6-(1-D-ribitylamino)uracil (R00066, EC 2.5.1.9). Catalysed by riboflavin synthase: ribE (RD1_1800).
8) Riboflavin => FMN. ATP + Riboflavin <=> ADP + FMN (R00549, EC 2.7.1.26). Catalysed by riboflavin kinase / FMN adenylyltransferase: ribF (RD1_3523).
9) FMN => FAD. ATP + FMN <=> Diphosphate + FAD (R00161, EC 2.7.7.2). Catalysed by riboflavin kinase / FMN adenylyltransferase: ribF.

Pimeloyl-ACP biosynthesis, BioC-BioH pathway, malonyl-ACP => pimeloyl-ACP (module M00572, partly present):
1) Malonyl-[acyl-carrier protein] => Malonyl-[acp] methyl ester. Reaction R09543. No gene is listed for this step.
2) Malonyl-[acp] methyl ester => 3-Ketoglutaryl-[acp] methyl ester. Malonyl-[acp] methyl ester + Malonyl-[acyl-carrier protein] <=> 3-Ketoglutaryl-[acp] methyl ester + CO2 + Acyl-carrier protein (R10115, EC 2.3.1.179, 2.3.1.41). Catalysed by 3-oxoacyl-[acyl-carrier-protein] synthase I: fabB (RD1_3924); 3-oxoacyl-[acyl-carrier-protein] synthase II: fabF (RD1_3036).
3) 3-Ketoglutaryl-[acp] methyl ester => 3-Hydroxyglutaryl-[acp] methyl ester. 3-Ketoglutaryl-[acp] methyl ester + NADPH + H+ <=> 3-Hydroxyglutaryl-[acp] methyl ester + NADP+ (R10116, EC 1.1.1.100). Catalysed by 3-oxoacyl-[acyl-carrier protein] reductase: linX (RD1_0098), RD1_3039, RD1_3261, RD1_3996.
4) 3-Hydroxyglutaryl-[acp] methyl ester => Enoylglutaryl-[acp] methyl ester. 3-Hydroxyglutaryl-[acp] methyl ester <=> Enoylglutaryl-[acp] methyl ester + H2O (R10117, EC 4.2.1.59). Catalysed by 3-hydroxyacyl-[acyl-carrier-protein] dehydratase: fabZ (RD1_2595).
